One subsystem of AGORA2 Escherichia coli EC4013, a genome-scale metabolic model of Escherichia coli EC4013, version 2.01: 16 reactions and 34 genes.

1. 2-Hydroxy-3-oxoadipate glyoxylate-lyase (carboxylating)
   2-Hydroxy-3-oxoadipate + CO2 ⇌ 2-Oxoglutarate + glyoxylate + H+  (cytosol)
   Genes: ECEC4013_RS09820

2. glyoxalate carboligase, EC 4.1.1.47
   2 glyoxylate + H+ → 2-Hydroxy-3-oxopropanoate + CO2  (cytosol)
   Genes: WP_001096881.1 or ECEC4013_RS20895
   MetaNetX MNXR2736

3. hydroxypyruvate isomerase, EC 5.3.1.22
   3-hydroxypyruvate ⇌ 2-Hydroxy-3-oxopropanoate  (cytosol)
   Genes: ECEC4013_RS20890 or WP_000943570.1
   MetaNetX MNXR3014

4. tartronate semialdehyde reductase irreversible
   2-Hydroxy-3-oxopropanoate + H+ + NADH → D-glycerate + NAD+  (cytosol)
   Genes: (WP_000765822.1 or WP_001303675.1 or ECEC4013_RS20885 or ECEC4013_RS05695) or (WP_000765822.1 or WP_001303675.1 or ECEC4013_RS05695 or ECEC4013_RS20885)

5. Glycerate Kinase, EC 2.7.1.165, 2.7.1.31
   ATP + D-glycerate → D-Glycerate 2-phosphate + ADP + H+  (cytosol)
   Genes: ECEC4013_RS13530 or ECEC4013_RS08850
   KEGG R08572; MetaNetX MNXR100329

6. tartronate semialdehyde reductase, NADP, EC 1.1.1.60
   2-Hydroxy-3-oxopropanoate + H+ + NADPH ⇌ D-glycerate + NADP+  (cytosol)
   Genes: (WP_000765822.1 or WP_001303675.1 or ECEC4013_RS20885 or ECEC4013_RS05695) or (WP_001303675.1 or WP_000765822.1 or ECEC4013_RS05695 or ECEC4013_RS20885)
   MetaNetX MNXR6034

7. Glyoxylate Oxidase
   glyoxylate + H2O + NAD+ → 2 H+ + NADH + oxalate(2-)  (cytosol)
   Genes: WP_000115947.1 or WP_001075666.1 or WP_001301920.1 or WP_000153502.1 or WP_000048659.1
   MetaNetX MNXR100304

8. Glyoxylate synthase, reversible, EC 2.3.3.9
   CoA + H+ + L-malate ⇌ Acetyl-CoA + glyoxylate + H2O  (cytosol)
   Genes: 1005529.3.5083_44.peg
   MetaNetX MNXR3388

9. Formate Dehydrogenase, EC 1.2.1.2
   Formate + NAD+ → CO2 + NADH  (cytosol)
   Genes: ECEC4013_RS14500 or (ECEC4013_RS14515 or ECEC4013_RS14510) or ECEC4013_RS14505 or ECEC4013_RS14375 or ECEC4013_RS01665 or ECEC4013_RS01660 or ECEC4013_RS01645
   Rhea 15988; KEGG R00519; MetaNetX MNXR99475

10. Glycolaldehyde dehydrogenase, EC 1.2.1.21
   glycolaldehyde + H2O + NAD+ ⇌ glycolate + 2 H+ + NADH  (cytosol)
   Genes: ECEC4013_RS14770
   MetaNetX MNXR2565

11. lacaldehyde reductase (S-propane-1,2-diol forming), EC 1.1.1.77
   H+ + (S)-lactaldehyde + NADH ⇌ (S)-propane-1,2-diol + NAD+  (cytosol)
   Genes: (ECEC4013_RS07315 or WP_000013588.1) or (WP_000013588.1 or ECEC4013_RS07315)
   Rhea 15936; KEGG R02258; MetaNetX MNXR95714

12. Phosphoglycolate Phosphatase, EC 3.1.3.18
   2-phosphonatoglycolate(3-) + H2O → glycolate + phosphate  (cytosol)
   Genes: WP_000032691.1 or ECEC4013_RS04595
   MetaNetX MNXR4193

13. (R,R)-tartrate carboxy-lyase (D-glycerate-forming), irreversible
   H+ + L-tartrate → CO2 + D-glycerate  (cytosol)
   Genes: ECEC4013_RS12730 and ECEC4013_RS12730

14. L(+)-tartrate dehydratase, EC 4.2.1.32
   L-tartrate → H2O + Oxaloacetate  (cytosol)
   Genes: ECEC4013_RS05980 or ECEC4013_RS05985
   MetaNetX MNXR8544

15. tartrate dehydrogenase, EC 1.1.1.93
   NAD+ + L-tartrate ⇌ H+ + NADH + Oxaloglycolate  (cytosol)
   Genes: (ECEC4013_RS12730 and ECEC4013_RS12730) or (WP_000978495.1 or ECEC4013_RS12730)
   MetaNetX MNXR93883

16. meso-Tartaric acid:NAD+ oxidoreductase, EC 1.1.1.93
   NAD+ + meso-Tartrate ⇌ H+ + NADH + Oxaloglycolate  (cytosol)
   Genes: (ECEC4013_RS12730 and ECEC4013_RS12730) or (WP_000978495.1 or ECEC4013_RS12730)
   MetaNetX MNXR7120

Genes: ECEC4013_RS09820, ECEC4013_RS14500, ECEC4013_RS14515, ECEC4013_RS14510, ECEC4013_RS14505, ECEC4013_RS14375, ECEC4013_RS01665, ECEC4013_RS01660, ECEC4013_RS01645, ECEC4013_RS14770, WP_001096881.1, ECEC4013_RS20895, WP_000115947.1, WP_001075666.1, WP_001301920.1, WP_000153502.1, WP_000048659.1, 1005529.3.5083_44.peg, ECEC4013_RS13530, ECEC4013_RS08850, ECEC4013_RS20890, WP_000943570.1, ECEC4013_RS07315, WP_000013588.1, WP_000032691.1, ECEC4013_RS04595, ECEC4013_RS12730, ECEC4013_RS05980, ECEC4013_RS05985, WP_000978495.1, WP_000765822.1, WP_001303675.1, ECEC4013_RS20885, ECEC4013_RS05695

Subsystem: Glyoxylate and dicarboxylate metabolism